Cardiolipin Biosynthesis CL(20:3(11Z,14Z,17Z)/22:5(4Z,7Z,10Z,13Z,16Z)/16:1(9Z)/18:0) (SMP0253746)

Organism: Homo sapiens
Category: Metabolic

Description:
Cardiolipin (CL) is an important component of the inner mitochondrial membrane where it constitutes about 20% of the total lipid composition. It is essential for the optimal function of numerous enzymes that are involved in mitochondrial energy metabolism (Wikipedia). Cardiolipin biosynthesis occurs mainly in the mitochondria, but there also exists an alternative synthesis route for CDP-diacylglycerol that takes place in the endoplasmic reticulum. This second route may supplement this pathway. All membrane-localized enzymes are coloured dark green in the image. First, dihydroxyacetone phosphate (or glycerone phosphate) from glycolysis is used by the cytosolic enzyme glycerol-3-phosphate dehydrogenase [NAD(+)] to synthesize sn-glycerol 3-phosphate. Second, the mitochondrial outer membrane enzyme glycerol-3-phosphate acyltransferase esterifies an acyl-group to the sn-1 position of sn-glycerol 3-phosphate to form 1-acyl-sn-glycerol 3-phosphate (lysophosphatidic acid or LPA). Third, the enzyme 1-acyl-sn-glycerol-3-phosphate acyltransferase converts LPA into phosphatidic acid (PA or 1,2-diacyl-sn-glycerol 3-phosphate) by esterifying an acyl-group to the sn-2 position of the glycerol backbone. PA is then transferred to the inner mitochondrial membrane to continue cardiolipin synthesis. Fourth, magnesium-dependent phosphatidate cytidylyltransferase catalyzes the conversion of PA into CDP-diacylglycerol. Fifth, CDP-diacylglycerol--glycerol-3-phosphate 3-phosphatidyltransferase synthesizes phosphatidylglycerophosphate (PGP). Sixth, phosphatidylglycerophosphatase and protein-tyrosine phosphatase dephosphorylates PGP to form phosphatidylglycerol (PG). Last, cardiolipin synthase catalyzes the synthesis of cardiolipin by transferring a phosphatidyl group from a second CDP-diacylglycerol to PG. It requires a divalent metal cation cofactor.

Reactions among these elements:
1. Dihydroxyacetone phosphate + NADH => Glycerol 3-phosphate + NAD; catalysed by Glycerol-3-phosphate dehydrogenase [NAD(+)], cytoplasmic (GPD1)

Proteins:
Glycerol-3-phosphate dehydrogenase [NAD(+)], cytoplasmic (GPD1, P21695); 1-Acyl-sn-glycerol-3-phosphate acyltransferase epsilon (AGPAT5, Q9NUQ2); Phosphatidate cytidylyltransferase 2 (CDS2, O95674); CDP-diacylglycerol--glycerol-3-phosphate 3-phosphatidyltransferase, mitochondrial (PGS1, Q32NB8); Phosphatidylglycerophosphatase and protein-tyrosine phosphatase 1 (PTPMT1, Q8WUK0); Cardiolipin synthase (CRLS1, Q9UJA2); Glycerol-3-phosphate acyltransferase

Genes in the diagram:
GPAM

Metabolites:
CDP-DG(16:1(9Z)/18:0); Coenzyme A; Cytidine monophosphate; Cytidine triphosphate; Dihydroxyacetone phosphate; Eicosatrienoyl-CoA; Glycerol 3-phosphate; Hydrogen Ion; NAD; NADH; Osbondoyl-CoA; PG(16:0/16:0); Phosphate; Pyrophosphate; Water

References:
PMID 16678169, PMID 21173190, PMID 22409430, PMID 16460752, PMID 24549054, PMID 7772607, PMID 14702039, PMID 17974005